One subsystem of Escherichia coli str. K-12 substr. MG1655 merged with RP_model_1_1 (brsynth/rptools), a genome-scale metabolic model of Escherichia coli K-12: 4 reactions and 4 genes.
The model file names no subsystems; reactions are grouped by the subsystem or pathway that their identifiers have in BiGG, VMH, KEGG or MetaCyc, so a group may be only a fragment of its pathway.

- IMP + H2O <-> 5-formamido-1-(5-phospho-D-ribosyl)imidazole-4-carboxamide(2-) in the cytoplasm. R26F0C5C0 (EC 2.1.2.3, 3.5.4.10), encoded by PUR9_ECOLI.
- ATP + formate + N(1)-(5-phospho-D-ribosyl)glycinamide(1-) -> H(+) + N(2)-formyl-N(1)-(5-phospho-D-ribosyl)glycinamide(2-) + ADP + phosphate in the cytoplasm. R8C94D057 (EC 2.1.2.-), encoded by PURT_ECOLI.
- H(+) + N(1)-(5-phospho-D-ribosyl)glycinamide(1-) + ADP + phosphate <-> glycine + ATP + 5-phospho-beta-D-ribosylaminium(1-) in the cytoplasm. RB87F9B6 (EC 6.3.4.13), encoded by PUR2_ECOLI.
- H2O + L-glutamine + 5-phospho-alpha-D-ribose 1-diphosphate -> diphosphate + L-glutamate + 5-phospho-beta-D-ribosylaminium(1-) in the cytoplasm. RC63EFB16 (EC 2.4.2.14), encoded by PUR1_ECOLI.

Subsystem: seed:De Novo Purine Biosynthesis/Ribose5P to PRPP